A KEGG organism pathway
Organism: Nostoc sp. PCC 7107 (Prokaryotes > Bacteria > Cyanobacteriota > Nostoc)
The steps and any description are KEGG's general ones. This genome's genes are matched to them by orthology.

Reactions:
- Chloroacetaldehyde => Chloroacetic acid. Chloroacetaldehyde + NAD+ + H2O <=> Chloroacetic acid + NADH + H+ (R05286, EC 1.2.1.3). Catalysed by aldehyde dehydrogenase (NAD+): Nos7107_2939.
- trans-3-Chloro-2-propene-1-ol => trans-3-Chloroallyl aldehyde. trans-3-Chloro-2-propene-1-ol + NAD+ <=> trans-3-Chloroallyl aldehyde + NADH + H+ (R05233, EC 1.1.1.1). Catalysed by S-(hydroxymethyl)glutathione dehydrogenase / alcohol dehydrogenase: Nos7107_0605.
- trans-3-Chloroallyl aldehyde => trans-3-Chloroacrylic acid. trans-3-Chloroallyl aldehyde + H2O <=> trans-3-Chloroacrylic acid + 2 H+ (R05237, EC 1.2.1.3). Catalysed by aldehyde dehydrogenase (NAD+): Nos7107_2939.
- cis-3-Chloro-2-propene-1-ol => cis-3-Chloroallyl aldehyde. cis-3-Chloro-2-propene-1-ol + NAD+ <=> cis-3-Chloroallyl aldehyde + NADH + H+ (R05234, EC 1.1.1.1). Catalysed by S-(hydroxymethyl)glutathione dehydrogenase / alcohol dehydrogenase: Nos7107_0605.
- cis-3-Chloroallyl aldehyde => cis-3-Chloroacrylic acid. cis-3-Chloroallyl aldehyde + H2O <=> cis-3-Chloroacrylic acid + 2 H+ (R05238, EC 1.2.1.3). Catalysed by aldehyde dehydrogenase (NAD+): Nos7107_2939.
- Acetylene => Ethylene. Acetylene + Reduced ferredoxin + 2 H+ + ATP + H2O <=> Ethylene + Oxidized ferredoxin + ADP + Orthophosphate (R05496, EC 1.18.6.1). Catalysed by nitrogenase molybdenum-iron protein alpha chain: Nos7107_3366; nitrogenase iron protein NifH: Nos7107_1016, Nos7107_3365; nitrogenase molybdenum-iron protein beta chain: Nos7107_3375.

This pathway is Chloroalkane and chloroalkene degradation - Nostoc sp. PCC 7107.
KEGG pathway nos00625
Class: Metabolism > Xenobiotics biodegradation and metabolism
